Phosphonate and phosphinate metabolism in an organism or community that the file does not name
Subsystem of Automatically generated from KEGG database (eljungqvist/eciGEL), a genome-scale metabolic model of an organism or community that the file does not name. It holds 6 reactions and 3 genes.

1. phosphonoacetaldehyde:NAD+ oxidoreductase (R04251), EC 1.2.1.-
   H2O + NAD+ + Phosphonoacetaldehyde → NADH + 2 H+ + Phosphonoacetate  (cytosol)
   Genes: IB49_01455
   Note: Included by getKEGGModelForOrganism (using HMMs)

2. ATP:methylphosphonate 5-triphosphoribosyltransferase (R10185), EC 2.7.8.37
   ATP + Methylphosphonate → Adenine + alpha-D-Ribose 1-methylphosphonate 5-triphosphate  (cytosol)
   Genes: IB49_08675
   Note: Included by getKEGGModelForOrganism (using HMMs)

3. acetyl-CoA:demethylphosphinothricin N-acetyltransferase (R08871), EC 2.3.1.183
   Acetyl-CoA + Demethylphosphinothricin → CoA + N-Acetyldemethylphosphinothricin  (cytosol)
   Genes: IB49_06575
   Note: Included by getKEGGModelForOrganism (using HMMs)

4. acetyl-CoA:demethylphosphinothricin N-acetyltransferase (reversible) (R08871_REV), EC 2.3.1.183
   CoA + N-Acetyldemethylphosphinothricin → Acetyl-CoA + Demethylphosphinothricin  (cytosol)
   Genes: IB49_06575
   Note: Included by getKEGGModelForOrganism (using HMMs)

5. acetyl-CoA:phosphinothricin N-acetyltransferase (R08938), EC 2.3.1.183
   Acetyl-CoA + L-Phosphinothricin → CoA + N-Acetylphosphinothricin  (cytosol)
   Genes: IB49_06575
   Note: Included by getKEGGModelForOrganism (using HMMs)

6. acetyl-CoA:phosphinothricin N-acetyltransferase (reversible) (R08938_REV), EC 2.3.1.183
   CoA + N-Acetylphosphinothricin → Acetyl-CoA + L-Phosphinothricin  (cytosol)
   Genes: IB49_06575
   Note: Included by getKEGGModelForOrganism (using HMMs)

Genes: IB49_01455, IB49_06575, IB49_08675